AGORA2 Klebsiella pneumoniae 1162281: Nucleotide sugar metabolism
Organism: Klebsiella pneumoniae 1162281
6 reactions and 11 genes.
Reactions are grouped by the subsystem they have in other AGORA2 strains.

reaction | equation | compartment | EC | gene rule | PMID
AGPGT: GTP:alpha-D-glucose-1-phosphate guanylyltransferase | D-Glucose 1-phosphate + GTP + proton -> GDP-glucose + Diphosphate | cytoplasm | - | kp1162281_RS00235 or WP_019704633.1 | -
DDOGE: CDP-3,6-dideoxy-D-glucose 2-epimerase | CDP-3,6-dideoxy-D-glucose <-> CDP-3,6-dideoxy-D-mannose | cytoplasm | - | kp1162281_RS04460 | -
G1PAT: ADP:glucose-1-phosphate adenylyltransferase | ADP + D-Glucose 1-phosphate + proton <-> ADP alpha-D-glucoside(2-) + hydrogenphosphate | cytoplasm | - | WP_004181094.1 | -
G1PTT: Glucose-1-Phosphate Thymidylyltransferase | dTTP + D-Glucose 1-phosphate + proton -> dTDP-glucose(2-) + Diphosphate | cytoplasm | 2.7.7.24 | WP_019704852.1 or kp1162281_RS04475 | -
TDPGDH: DTDPglucose 4, 6-Dehydratase | dTDP-glucose(2-) -> dTDP-4-dehydro-6-deoxy-alpha-D-glucose(2-) + Water | cytoplasm | 4.2.1.46 | kp1162281_RS11190 or kp1162281_RS04470 or WP_019704851.1 | -
R5PPT: ATP:D-ribose-5-phosphate 1-phosphotransferase | ATP + alpha-D-Ribose 5-phosphate <-> ADP + proton + D-Ribose 1,5-bisphosphate | cytoplasm | - | WP_026008385.1 or kp1162281_RS21795 | -

Genes: kp1162281_RS00235, WP_019704633.1, kp1162281_RS04460, WP_004181094.1, WP_019704852.1, kp1162281_RS04475, WP_026008385.1, kp1162281_RS21795, kp1162281_RS11190, kp1162281_RS04470, WP_019704851.1